AGORA2 Enterococcus faecium EnGen0321: Inositol phosphate metabolism
Organism: Enterococcus faecium EnGen0321
5 reactions and 3 genes.

1. ATP:1D-Myo-Inositol-1, 3, 4, 6-Tetrakisphosphate 5-Phosphotransferase (HMR_6568), EC 2.7.1.140
   ATP + myo-inositol 1,3,4,6-tetrakisphosphate(8-) -> ADP + proton + myo-inositol 1,3,4,5,6-pentakisphosphate(10-)  (cytosol)
   Genes: UKM_RS09950
   Rhea 12720; KEGG R03478

2. Myo-Inositol 1-Phosphatase (MI1PP), EC 3.1.3.25
   Water + 1D-myo-inositol 1-phosphate(2-) -> myo-inositol + hydrogenphosphate  (cytosol)
   Genes: UKM_RS17315
   Rhea 27673; KEGG R01185; MetaNetX MNXR101570

3. Myo-Inositol 3-Phosphatase (MI3PP), EC 3.1.3.25
   Water + 1D-myo-inositol 3-phosphate(2-) -> myo-inositol + hydrogenphosphate  (cytosol)
   Genes: UKM_RS17315
   Rhea 30742; KEGG R01187; MetaNetX MNXR101574

4. Myo-Inositol 4-Phosphatase (MI4PP), EC 3.1.3.25
   Water + 1D-myo-inositol 4-phosphate(2-) -> myo-inositol + hydrogenphosphate  (cytosol)
   Genes: UKM_RS17315
   Rhea 30738; KEGG R01186; MetaNetX MNXR101579

5. ATP:1-phosphatidyl-1D-myo-inositol-4-phosphate 5-phosphotransferase (PMIPPT)
   ATP + 1-phosphatidyl-1D-myo-inositol 4-phosphate(3-) <-> ADP + proton + phosphatidylinositol 4,5-bisphosphate  (cytosol)
   Genes: E6A31_RS07445 [WP_002289138.1]

Genes: UKM_RS09950, UKM_RS17315, E6A31_RS07445